One subsystem of AGORA2 Escherichia coli KTE4, a genome-scale metabolic model of Escherichia coli KTE4, version 2.01: 24 reactions and 48 genes.

- 3,4-Dihydroxypyridine + O-Acetyl-L-serine ⇌ 3-(3,4-Dihydroxypyridin-1-yl)-L-alanine + Acetate + 2 proton in the cytosol. O3-Acetyl-L-serine acetate-lyase (adding 3,4-dihydroxypyridin-1-yl), encoded by WCC_RS07515 or WP_000066003.1.
- L-aspartate + ATP → 4-Phospho-L-aspartate + ADP in the cytosol. aspartate kinase, irreversible, encoded by 1169325.3.308.peg or 1169325.3.4508.peg or 1169325.3.4601.peg.
- L-Aspartate 4-semialdehyde + Nicotinamide adenine dinucleotide phosphate + hydrogenphosphate ⇌ 4-Phospho-L-aspartate + proton + Nicotinamide adenine dinucleotide phosphate - reduced in the cytosol. aspartate-semialdehyde dehydrogenase (EC 1.2.1.11), encoded by 1169325.3.3964_2.peg.
- Choline sulfate + Water → Choline + proton + sulfate in the cytosol. Choline sulfate sulfohydrolase (EC 3.1.6.6), encoded by WCC_RS0125730 or WCC_RS27910.
- Choline + Nicotinamide adenine dinucleotide → betaine aldehyde + proton + Nicotinamide adenine dinucleotide - reduced in the cytosol. choline dehydrogenase (EC 1.1.1.-, 1.1.1.1), encoded by WCC_RS20595 or (WP_000135343.1 or WCC_RS02630 or WP_001058819.1 or WP_000234743.1 or WCC_RS19060 or WCC_RS16015 or WP_000737377.1 or WP_000645197.1 or WCC_RS20505 or WCC_RS04095 or WCC_RS00160 or WCC_RS14880 or WP_001350789.1).
- betaine aldehyde + Water + Nicotinamide adenine dinucleotide → glycine betaine + 2 proton + Nicotinamide adenine dinucleotide - reduced in the cytosol. betaine-aldehyde dehydrogenase (EC 1.2.1.8), encoded by WCC_RS20590.
- betaine aldehyde + Water + Nicotinamide adenine dinucleotide phosphate → glycine betaine + 2 proton + Nicotinamide adenine dinucleotide phosphate - reduced in the cytosol. betaine-aldehyde dehydrogenase (EC 1.2.1.8), encoded by WCC_RS20590.
- L-homoserine + Nicotinamide adenine dinucleotide ⇌ L-Aspartate 4-semialdehyde + proton + Nicotinamide adenine dinucleotide - reduced in the cytosol. homoserine dehydrogenase (NADH) (EC 1.1.1.3), encoded by 1169325.3.308_1.peg or 1169325.3.4508_1.peg.
- L-homoserine + Nicotinamide adenine dinucleotide phosphate ⇌ L-Aspartate 4-semialdehyde + proton + Nicotinamide adenine dinucleotide phosphate - reduced in the cytosol. homoserine dehydrogenase (NADPH) (EC 1.1.1.3), encoded by 1169325.3.308.peg or 1169325.3.4508.peg.
- ATP + L-homoserine → ADP + proton + O-phosphonato-L-homoserine(2-) in the cytosol. homoserine kinase (EC 2.7.1.39), encoded by 1169325.3.309_6.peg.
- Water + O-phosphonato-L-homoserine(2-) → hydrogenphosphate + L-threonine in the cytosol. Threonine Synthase (EC 4.2.3.1), encoded by 1169325.3.310.peg.
- L-threonine → Acetaldehyde + Glycine in the cytosol. Threonine aldolase, encoded by 1169325.3.1187.peg.
- Glycine + proton + Lipoylprotein → S-Aminomethyldihydrolipoylprotein + Carbon dioxide in the cytosol. glycine-cleavage complex (EC 1.4.4.2), encoded by WCC_RS08135.
- S-Aminomethyldihydrolipoylprotein + 5,6,7,8-Tetrahydrofolate → Dihydrolipolprotein + 5,10-Methylenetetrahydrofolate + Ammonium in the cytosol. glycine cleavage complex (EC 2.1.2.10), encoded by (WCC_RS08130 and WCC_RS08125) or (WP_001028626.1 or WCC_RS10095).
- Dihydrolipolprotein + Nicotinamide adenine dinucleotide → proton + Lipoylprotein + Nicotinamide adenine dinucleotide - reduced in the cytosol. glycine-cleavage complex (EC 1.8.1.4), encoded by WCC_RS21565 or (WCC_RS08130 and WCC_RS08135) or (unknown gene and WCC_RS08130 and unknown gene).
- L-serine + 5,6,7,8-Tetrahydrofolate ⇌ Glycine + Water + 5,10-Methylenetetrahydrofolate in the cytosol. Glycine Hydroxymethyltransferase, Reversible (EC 2.1.2.1), encoded by 1169325.3.2923.peg.
- Acetyl-CoA + Glycine ⇌ L-2-amino-3-oxobutanoic acid + Coenzyme A in the cytosol. glycine C-acetyltransferase (EC 2.3.1.29), encoded by 1169325.3.3501_5.peg or 1169325.3.4170_4.peg.
- Nicotinamide adenine dinucleotide + L-threonine → L-2-amino-3-oxobutanoic acid + proton + Nicotinamide adenine dinucleotide - reduced in the cytosol. L-threonine dehydrogenase (EC 1.1.1.103), encoded by 1169325.3.4169.peg.
- L-threonine → 2-Oxobutanoate + Ammonium in the cytosol. L-Threonine Deaminase (EC 4.3.1.19), encoded by 1169325.3.3651_2.peg or 1169325.3.4320_3.peg.
- Water + proton + O-Carbamoyl-L-serine ⇌ Carbon dioxide + 2 Ammonium + Pyruvate in the cytosol. O-carbamoyl-L-serine ammonia-lyase (decarboxylating; pyruvate-forming), encoded by WP_000626404.1.
- 3-Phospho-D-glycerate + Nicotinamide adenine dinucleotide ⇌ 3-phosphonatooxypyruvate(3-) + proton + Nicotinamide adenine dinucleotide - reduced in the cytosol. 3-Phospho-D-glycerateNAD+ 2-oxidoreductase (EC 1.1.1.95), encoded by 1169325.3.1343.peg or 1169325.3.3200.peg or 1169325.3.3995.peg.
- 3-phosphonatooxypyruvate(3-) + L-glutamate → 2-Oxoglutarate + O-Phospho-L-serine in the cytosol. Phosphoserine Transaminase (EC 2.6.1.52), encoded by 1169325.3.1234_2.peg.
- Water + O-Phospho-L-serine → hydrogenphosphate + L-serine in the cytosol. Phosphoserine Phosphatase (L-Serine) (EC 3.1.3.3), encoded by 1169325.3.289_4.peg.
- D-serine → Ammonium + Pyruvate in the cytosol. d_Serine deaminase (EC 4.3.1.18), encoded by WCC_RS10655 or WP_000426389.1.

Genes: WCC_RS07515, WP_000066003.1, 1169325.3.3964_2.peg, 1169325.3.308.peg, 1169325.3.4508.peg, 1169325.3.4601.peg, WCC_RS20590, WCC_RS20595, WP_000135343.1, WCC_RS02630, WP_001058819.1, WP_000234743.1, WCC_RS19060, WCC_RS16015, WP_000737377.1, WP_000645197.1, WCC_RS20505, WCC_RS04095, WCC_RS00160, WCC_RS14880, WP_001350789.1, WCC_RS0125730, WCC_RS27910, WCC_RS08135, WCC_RS08130, WCC_RS08125, WP_001028626.1, WCC_RS10095, WCC_RS21565, 1169325.3.2923.peg, 1169325.3.3501_5.peg, 1169325.3.4170_4.peg, 1169325.3.308_1.peg, 1169325.3.4508_1.peg, 1169325.3.309_6.peg, WP_000626404.1, 1169325.3.1343.peg, 1169325.3.3200.peg, 1169325.3.3995.peg, 1169325.3.1234_2.peg, 1169325.3.289_4.peg, WCC_RS10655, WP_000426389.1, 1169325.3.1187.peg, 1169325.3.4169.peg, 1169325.3.3651_2.peg, 1169325.3.4320_3.peg, 1169325.3.310.peg

Subsystem: Glycine, serine, alanine, and threonine metabolism